One subsystem of JX_bin_15_pep (JianfengLiu1/Biohydrogen_GEMs_iMeta), a genome-scale metabolic model of an organism or community that the file does not name: 7 reactions and 6 genes.
The model file names no subsystems; reactions are grouped by the subsystem or pathway that their identifiers have in BiGG, VMH, KEGG or MetaCyc, so a group may be only a fragment of its pathway.

1. Citrate synthase, EC 2.3.3.1, 2.3.3.16, 2.3.3.3
   Acetyl-CoA + H2O + Oxaloacetate -> Citrate + CoA + H+  (cytosol)
   Genes: JX_bin_15_GM000981

2. Aconitate hydratase, EC 4.2.1.3
   Citrate <-> Isocitrate  (cytosol)
   Genes: JX_bin_15_GM000999

3. Aconitase (half-reaction B, Isocitrate hydro-lyase), EC 4.2.1.3
   Cis-Aconitate + H2O <-> Isocitrate  (cytosol)
   Genes: JX_bin_15_GM000999

4. Isocitrate dehydrogenase (NADP), EC 1.1.1.42
   Isocitrate + NADP+ <-> 2-Oxoglutarate + CO2 + NADPH  (cytosol)
   Genes: JX_bin_15_GM000196

5. 2-Oxogluterate dehydrogenase, EC 1.2.1.52, 1.2.4.2, 1.8.1.4, 2.3.1.61
   2-Oxoglutarate + CoA + NAD+ -> CO2 + NADH + Succinyl-CoA  (cytosol)
   Genes: JX_bin_15_GM000989

6. Aconitase (half-reaction A, Citrate hydro-lyase), EC 4.2.1.3
   Citrate <-> Cis-Aconitate + H2O  (cytosol)
   Genes: JX_bin_15_GM000999

7. Fumarase, EC 4.2.1.2
   Fumarate + H2O <-> L-Malate  (cytosol)
   Genes: JX_bin_15_GM000296 and JX_bin_15_GM000297

Subsystem: Citric Acid Cycle